One subsystem of Path2Models BMID000000140648, a genome-scale metabolic model of Rickettsia amblyommii (strain GAT-30V): 3 reactions and 3 genes.
The model assigns no subsystems; reactions are grouped by the KEGG pathway of their KEGG reaction, so a group may be only a fragment of its pathway. Arrows are two-way because the pipeline did not curate directions.

1. L-Valine:2-oxoglutarate aminotransferase, EC 2.6.1.42, 2.6.1.6
   3-methyl-2-oxobutanoate + L-glutamate <-> L-valine zwitterion + 2-oxoglutarate  (intracellular)
   Genes: MCE_03855
   KEGG R01214

2. ATP:dephospho-CoA 3'-phosphotransferase, EC 2.7.1.24
   H(+) + CoA + ADP <-> ATP + 3'-dephospho-CoA(2-)  (intracellular)
   Genes: MCE_07150
   KEGG R00130

3. CoA:apo-[acyl-carrier-protein] pantetheinephosphotransferase, EC 2.7.8.-, 2.7.8.7
   CoA + apo-[acyl-carrier protein] <-> adenosine 3',5'-bisphosphate + holo-[acyl-carrier protein]  (intracellular)
   Genes: MCE_04735
   KEGG R01625

Genes: MCE_03855, MCE_07150, MCE_04735

Subsystem: Pantothenate and CoA biosynthesis